One subsystem of blankName (saracardoso/Metabolic_Models), a genome-scale metabolic model of Homo sapiens: 104 reactions and 138 genes.

- ADP + H2O => AMP + H+ + Pi in the cytosol. MAR03998 (EC 3.6.1.5, 3.6.1.6), encoded by ENTPD2 or ENTPD1 or ENTPD3 or CANT1 or ENTPD5 or ENTPD8 or ENTPD4 or ENTPD6. PMID 11278936. Closed in the default model.
- ATP => cAMP + PPi in the cytosol. MAR04000 (EC 4.6.1.1, 4.6.1.2), encoded by (GUCY1B1 and GUCY1A1) or GUCY2C or ADCY2 or GUCY2F or ADCY7 or ADCY4 or GUCY2D or ADCY3 or ADCY10 or GUCY1A2 or ADCY8 or NPR2 or ADCY9 or ADCY1 or NPR1 or ADCY5 or ADCY6. PMID 10966920, 15659711.
- cAMP + H2O => AMP + H+ in the cytosol. MAR04014 (EC 3.1.4.17), encoded by PDE4A or PDE8A or PDE6C or PDE4C or PDE10A or PDE8B or PDE4D or PDE1A or PDE1B or PDE11A or PDE6A or PDE6B or IL18BP or PDE5A or PDE6H or PDE3B or PDE1C or PDE6D or PDE9A or PDE7B or PDE3A or PDE4B or PDE6G or PDE2A or PDE7A. PMID 10441464, 11368177, 14604994, 17324123, 3007144. Closed in the default model.
- 2 ADP => AMP + ATP in the cytosol. MAR04002 (EC 2.7.4.3), encoded by AK2 or AK6 or AK1 or AK7 or AK3 or AK5 or AK9 or AK4 or AK8 or TAF9. PMID 16798851, 1969292, 211388, 6182143, 6244157. Closed in the default model.
- 2 ADP => AMP + ATP in the mitochondria. MAR04004 (EC 2.7.4.3), encoded by AK2 or AK6 or AK1 or AK7 or AK3 or AK5 or AK9 or AK4 or AK8 or TAF9. PMID 16798851, 1969292, 211388, 6182143, 6244157. Closed in the default model.
- AMP + H2O => adenosine + Pi in the cytosol. MAR04010 (EC 3.1.3.5), encoded by ACP3 or NT5C2 or NT5C1A or NT5C3A or NT5C or NT5E or NT5C3B or RBAK or NT5C1B or NT5M or NT5C1B-RDH14. PMID 1550832. Closed in the default model.
- adenosine + ATP => ADP + AMP + H+ in the cytosol. MAR04012 (EC 2.7.1.20, 2.7.1.74), encoded by ADK or DCK. PMID 132087, 3030413, 6315069. Closed in the default model.
- adenosine + H2O => inosine + NH3 in the cytosol. MAR04481 (EC 3.5.4.4), encoded by ADA2 or ADA. PMID 15016824.
- inosine + Pi <=> hypoxanthine + ribose-1-phosphate in the cytosol. MAR04574 (EC 2.4.2.1), encoded by PNP. PMID 2301, 37803.
- IMP + PPi <=> hypoxanthine + PRPP in the cytosol. MAR04418 (EC 2.4.2.8), encoded by HPRT1. PMID 16861950.
- H2O + hypoxanthine + NAD+ => H+ + NADH + xanthine in the cytosol. MAR04519 (EC 1.17.1.4), encoded by XDH. PMID 2713424, 8248161. Closed in the default model.
- H2O + NAD+ + xanthine => H+ + NADH + urate in the cytosol. MAR04646 (EC 1.17.1.4), encoded by XDH. PMID 11246119, 12632927.
- H2O2 + urate => alloxan + 2 H+ + urea in the cytosol. MAR06602 (EC 1.11.1.7), encoded by PRDX6 or EPX or PXDN or PXDNL or LPO. PMID 10600166. Closed in the default model.
- H2O + urate radical <=> hydroxide + urate in the cytosol. MAR06605, no gene assigned. PMID 8325534.
- ascorbate + urate radical <=> monodehydroascorbate + urate in the cytosol. MAR06606, no gene assigned. PMID 8325534.
- H2O + O2 + urate <=> 5-hydroxyisourate + H2O2 in the cytosol. MAR06611 (EC 1.7.3.3), no gene assigned.
- 5-hydroxyisourate + H2O => allantoin + CO2 in the cytosol. MAR06610, no gene assigned. PMID 8248161, 11342423.
- urate => H+ + urate radical in the cytosol. RE2591C (EC 2.5.1.18), no gene assigned. PMID 8325534. Closed in the default model.
- H2O + urate radical => hydroxyl radical + urate in the cytosol. MAR06607, no gene assigned. Closed in the default model.
- H2O + O2 + xanthine => H2O2 + urate in the cytosol. MAR04649 (EC 1.17.3.2), encoded by XDH. PMID 16087479, 1643670, 16756494, 18600557, 8343533. Closed in the default model.
- Pi + xanthosine <=> ribose-1-phosphate + xanthine in the cytosol. MAR04663 (EC 2.4.2.1), encoded by PNP. PMID 2301, 37803.
- guanosine + Pi <=> guanine + ribose-1-phosphate in the cytosol. MAR04651 (EC 2.4.2.15, 2.4.2.1), encoded by PNP. PMID 2301, 37803.
- GMP + PPi <=> guanine + PRPP in the cytosol. MAR04452 (EC 2.4.2.8), encoded by HPRT1. PMID 15178494, 17081813, 7402756.
- guanine + H2O => NH3 + xanthine in the cytosol. MAR04518 (EC 3.5.4.3), encoded by GDA. PMID 10348987, 14342518, 16742482, 4821397, 4822729, 950009. Closed in the default model.
- PRPP + xanthine => PPi + xanthosine-5-phosphate in the cytosol. MAR04664 (EC 2.4.2.22), encoded by HPRT1.
- ATP + glutamine + H2O + xanthosine-5-phosphate => AMP + glutamate + GMP + 2 H+ + PPi in the cytosol. MAR04046 (EC 6.3.5.2), encoded by GMPS. PMID 3436958, 6260205, 8089153.
- ADP + GDP <=> ATP + GMP in the cytosol. MAR04020 (EC 2.7.4.8), encoded by GUK1. PMID 8663313.
- GMP + H+ + NADPH => IMP + NADP+ + NH3 in the cytosol. MAR04419 (EC 1.7.1.7), encoded by GMPR2 or GMPR. PMID 12009299, 12669231. Closed in the default model.
- H2O + IMP + NAD+ => H+ + NADH + xanthosine-5-phosphate in the cytosol. MAR04040 (EC 1.1.1.205), encoded by IMPDH1 or IMPDH2. PMID 4371273.
- ATP + NH3 + xanthosine-5-phosphate => AMP + GMP + H+ + PPi in the cytosol. MAR04453 (EC 6.3.4.1), encoded by GMPS. PMID 6260205, 6698284, 7559506, 7706277, 8089153.
- GMP + H2O => guanosine + Pi in the cytosol. MAR04449 (EC 3.1.3.5), encoded by ACP3 or NT5C2 or NT5C1A or NT5C3A or NT5C or NT5E or NT5C3B or RBAK or NT5C1B or NT5M or NT5C1B-RDH14. PMID 10899995. Closed in the default model.
- H2O + xanthosine-5-phosphate => Pi + xanthosine in the cytosol. MAR04705 (EC 3.1.3.5), encoded by ACP3 or NT5C2 or NT5C1A or NT5C3A or NT5C or NT5E or NT5C3B or RBAK or NT5C1B or NT5M or NT5C1B-RDH14. PMID 11690631, 17405878, 6284244, 7999131.
- aspartate + GTP + IMP => adenylosuccinate + GDP + 2 H+ + Pi in the cytosol. MAR04042 (EC 6.3.4.4), encoded by ADSS2 or ADSS1. PMID 1592113.
- AMP + fumarate <=> adenylosuccinate in the cytosol. MAR04412 (EC 4.3.2.2), encoded by TNRC6B or ADSL. PMID 1872474.
- H2O + IMP => inosine + Pi in the cytosol. MAR04417 (EC 3.1.3.5), encoded by ACP3 or NT5C2 or NT5C1A or NT5C3A or NT5C or NT5E or NT5C3B or RBAK or NT5C1B or NT5M or NT5C1B-RDH14. PMID 11690631, 7999131. Closed in the default model.
- ATP + inosine => ADP + H+ + IMP in the cytosol. Insosine Kinase, no gene assigned. Closed in the default model.
- 2-deoxy-D-ribose-1-phosphate + guanine <=> deoxyguanosine + Pi in the cytosol. MAR04603 (EC 2.4.2.1, 2.4.2.4), encoded by TYMP or PNP. PMID 2301, 37803.
- ATP + deoxyguanosine => ADP + dGMP + H+ in the cytosol. MAR04600 (EC 2.7.1.113), encoded by DGUOK. PMID 15748706.
- dGMP + H2O => deoxyguanosine + Pi in the cytosol. MAR04602 (EC 3.1.3.5), encoded by ACP3 or NT5C2 or NT5C1A or NT5C3A or NT5C or NT5E or NT5C3B or RBAK or NT5C1B or NT5M or NT5C1B-RDH14. PMID 11690631, 17405878, 6284244, 7999131.
- ADP + dGDP <=> ATP + dGMP in the cytosol. MAR05353 (EC 2.7.4.8), encoded by GUK1. PMID 164875, 211390, 3024975, 4307347, 5552394.
- AMP + PPi <=> adenine + PRPP in the cytosol. MAR04085 (EC 2.4.2.7), encoded by APRT. PMID 6778226, 692402.
- 2-deoxy-D-ribose-1-phosphate + adenine <=> deoxyadenosine + Pi in the cytosol. MAR04695 (EC 2.4.2.1, 2.4.2.4), encoded by TYMP or PNP. PMID 2301, 37803.
- deoxyadenosine + H2O => deoxyinosine + NH3 in the cytosol. MAR04694 (EC 3.5.4.4), encoded by ADA2 or ADA. PMID 12381379, 4625871, 9388.
- 2-deoxy-D-ribose-1-phosphate + hypoxanthine <=> deoxyinosine + Pi in the cytosol. MAR04709 (EC 2.4.2.1, 2.4.2.4), encoded by TYMP or PNP. PMID 2301, 37803.
- adenine + H2O => hypoxanthine + NH3 in the cytosol. MAR09797, no gene assigned. Closed in the default model.
- H2O + hypoxanthine + O2 => H2O2 + xanthine in the cytosol. MAR04520 (EC 1.17.3.2), encoded by XDH. PMID 11993848, 1643670, 3010873, 8343533. Closed in the default model.
- glutamine + H2O + PRPP => 5-phosphoribosylamine + glutamate + PPi in the cytosol. MAR04406 (EC 2.4.2.14), encoded by PPAT. PMID 447621, 8380692.
- 5-phosphoribosylamine + ATP + glycine => ADP + GAR + H+ + Pi in the cytosol. MAR04799 (EC 6.3.4.13), encoded by GART. PMID 8299947.
- adenosine + GTP => AMP + GDP + H+ in the cytosol. Adenosine Kinase, no gene assigned. PMID 16816105, 17403938. Closed in the default model.
- adenosine + dGTP => AMP + dGDP + H+ in the cytosol. Adenosine Kinase, no gene assigned. PMID 16816105, 17403938. Closed in the default model.
- dGDP + H+ + PEP => dGTP + pyruvate in the cytosol. MAR04573 (EC 2.7.1.40), encoded by PKM or PKLR. PMID 1009117, 7154942.
- ADP + dGTP => ATP + dGDP in the cytosol. MAR04570 (EC 2.7.4.6), encoded by NME1-NME2 or NME3 or NME4 or NME5 or NME7 or NME6 or NME1 or NME2. PMID 11768308, 2546816, 2832402. Closed in the default model.
- AMP + H2O => adenosine + Pi in the extracellular. MAR04081 (EC 3.1.3.5), encoded by ACP3 or NT5C2 or NT5C1A or NT5C3A or NT5C or NT5E or NT5C3B or RBAK or NT5C1B or NT5M or NT5C1B-RDH14. PMID 1550832. Closed in the default model.
- adenosine + H2O => inosine + NH3 in the extracellular. MAR04482 (EC 3.5.4.4), encoded by ADA2 or ADA. PMID 15016824.
- AMP + H2O => adenosine + Pi in the mitochondria. MAR04082 (EC 3.1.3.5), encoded by ACP3 or NT5C2 or NT5C1A or NT5C3A or NT5C or NT5E or NT5C3B or RBAK or NT5C1B or NT5M or NT5C1B-RDH14. PMID 1550832. Closed in the default model.
- GTP => cGMP + PPi in the cytosol. MAR04022 (EC 4.6.1.1, 4.6.1.2), encoded by (GUCY1B1 and GUCY1A1) or GUCY2C or ADCY2 or GUCY2F or ADCY7 or ADCY4 or GUCY2D or ADCY3 or ADCY10 or GUCY1A2 or ADCY8 or NPR2 or ADCY9 or ADCY1 or NPR1 or ADCY5 or ADCY6. PMID 11952099.
- cGMP + H2O => GMP + H+ in the cytosol. MAR04048 (EC 3.1.4.17, 3.1.4.35), encoded by PDE4A or PDE8A or PDE6C or PDE4C or PDE10A or PDE8B or PDE4D or PDE1A or PDE1B or PDE11A or PDE6A or PDE6B or IL18BP or PDE5A or PDE6H or PDE3B or PDE1C or PDE6D or PDE9A or PDE7B or PDE3A or PDE4B or PDE6G or PDE2A or PDE7A. PMID 14604994. Closed in the default model.
- AMP + H2O => IMP + NH3 in the cytosol. MAR04080 (EC 3.5.4.17, 3.5.4.6), encoded by AMPD2 or AMPD1 or AMPD3. PMID 12482028, 7034783. Closed in the default model.
- AMP + PPi <=> adenine + PRPP in the extracellular. MAR04086 (EC 2.4.2.7), encoded by APRT. PMID 6778226, 692402.
- GDP + H2O => GMP + H+ + Pi in the extracellular. MAR04134 (EC 3.6.1.5, 3.6.1.6, 3.6.1.42), encoded by ENTPD2 or ENTPD1 or ENTPD3 or CANT1 or ENTPD5 or ENTPD8 or ENTPD4 or ENTPD6. PMID 8529670.
- GMP + H2O => guanosine + Pi in the extracellular. MAR04450 (EC 3.1.3.5), encoded by ACP3 or NT5C2 or NT5C1A or NT5C3A or NT5C or NT5E or NT5C3B or RBAK or NT5C1B or NT5M or NT5C1B-RDH14. PMID 10899995.
- ADP + GDP <=> ATP + GMP in the mitochondria. MAR04135 (EC 2.7.4.8), encoded by GUK1. PMID 8663313.
- ADP + GMP + H+ => ATP + guanosine in the mitochondria. MAR04451 (EC 2.7.1.73), no gene assigned.
- GTP + H2O => GMP + H+ + PPi in the cytosol. MAR04168 (EC 3.6.1.19, 3.6.1.8), encoded by ITPA. PMID 11278832, 4310599.
- GDP + H+ + PEP => GTP + pyruvate in the cytosol. MAR04171 (EC 2.7.1.40), encoded by PKM or PKLR. PMID 1009117, 7154942.
- H2O + ITP => H+ + IDP + Pi in the extracellular. MAR04290 (EC 3.6.1.5), encoded by ENTPD1 or ENTPD3 or ENTPD8. PMID 15652174, 16752921, 17095758. Closed in the default model.
- glucose + ITP => glucose-6-phosphate + H+ + IDP in the cytosol. MAR04486 (EC 2.7.1.1), encoded by HKDC1 or HK1 or HK2 or HK3. PMID 16906315, 7061426, 7150652, 8717435. Closed in the default model.
- fructose + ITP => fructose-6-phosphate + H+ + IDP in the cytosol. MAR04488 (EC 2.7.1.1), encoded by HKDC1 or HK1 or HK2 or HK3. PMID 16906315, 7061426, 7150652, 8717435. Closed in the default model.
- ITP + mannose => H+ + IDP + mannose-6-phosphate in the cytosol. MAR04492 (EC 2.7.1.1), encoded by HKDC1 or HK1 or HK2 or HK3. PMID 16906315, 7061426, 7150652, 8717435. Closed in the default model.
- glucosamine + ITP => glucosamine-6-phosphate + H+ + IDP in the cytosol. MAR04495 (EC 2.7.1.1), encoded by HKDC1 or HK1 or HK2 or HK3. PMID 16906315, 7061426, 7150652, 8717435. Closed in the default model.
- ATP + thioredoxin => dATP + H2O + oxidized thioredoxin in the cytosol. MAR04611 (EC 1.17.4.1), encoded by (RRM2B and TXN2 and RRM1 and RRM2) or (RRM2B and TXN and RRM1 and RRM2). PMID 6121703, 8074691. Closed in the default model.
- dATP + glucose => dADP + glucose-6-phosphate + H+ in the cytosol. MAR04487 (EC 2.7.1.1), encoded by HKDC1 or HK1 or HK2 or HK3. PMID 16906315, 7061426, 7150652, 8717435.
- dADP + H+ + PEP => dATP + pyruvate in the cytosol. MAR04421 (EC 2.7.1.40), encoded by PKM or PKLR. PMID 1009117, 7154942.
- dATP + fructose => dADP + fructose-6-phosphate + H+ in the cytosol. MAR04489 (EC 2.7.1.1), encoded by HKDC1 or HK1 or HK2 or HK3. PMID 16906315, 7061426, 7150652, 8717435.
- ADP + dADP <=> ATP + dAMP in the cytosol. MAR04480 (EC 2.7.4.11, 2.7.4.3), encoded by AK2 or ACADVL or AK6 or ACOX3 or AK1 or ACADM or AK7 or AK3 or ACAD8 or AK5 or AK9 or AK4 or AK8 or ACAD9. PMID 11768308.
- dAMP + H2O => deoxyadenosine + Pi in the cytosol. MAR04632 (EC 3.1.3.5), encoded by ACP3 or NT5C2 or NT5C1A or NT5C3A or NT5C or NT5E or NT5C3B or RBAK or NT5C1B or NT5M or NT5C1B-RDH14. PMID 11690631, 17405878, 6284244, 7999131. Closed in the default model.
- dATP + mannose => dADP + H+ + mannose-6-phosphate in the cytosol. MAR04493 (EC 2.7.1.1), encoded by HKDC1 or HK1 or HK2 or HK3. PMID 16906315, 7061426, 7150652, 8717435. Closed in the default model.
- dATP + glucosamine => dADP + glucosamine-6-phosphate + H+ in the cytosol. MAR04496 (EC 2.7.1.1), encoded by HKDC1 or HK1 or HK2 or HK3. PMID 16906315, 7061426, 7150652, 8717435.
- ADP + dATP => ATP + dADP in the cytosol. MAR04044 (EC 2.7.4.6), encoded by NME1-NME2 or NME3 or NME4 or NME5 or NME7 or NME6 or NME1 or NME2. PMID 11768308. Closed in the default model.
- ADP + thioredoxin => dADP + H2O + oxidized thioredoxin in the cytosol. MAR04612 (EC 1.17.4.1), encoded by (RRM2B and TXN2 and RRM1 and RRM2) or (RRM2B and TXN and RRM1 and RRM2). PMID 6121703, 8074691. Closed in the default model.
- GTP + thioredoxin => dGTP + H2O + oxidized thioredoxin in the cytosol. MAR04614 (EC 1.17.4.1), encoded by (RRM2B and TXN2 and RRM1 and RRM2) or (RRM2B and TXN and RRM1 and RRM2). PMID 6121703, 8074691. Closed in the default model.
- GDP + thioredoxin => dGDP + H2O + oxidized thioredoxin in the cytosol. MAR04615 (EC 1.17.4.1), encoded by (RRM2B and TXN2 and RRM1 and RRM2) or (RRM2B and TXN and RRM1 and RRM2). PMID 6121703, 8074691. Closed in the default model.
- CTP + thioredoxin => dCTP + H2O + oxidized thioredoxin in the cytosol. MAR04617 (EC 1.17.4.1), encoded by (RRM2B and TXN2 and RRM1 and RRM2) or (RRM2B and TXN and RRM1 and RRM2). PMID 6121703, 8074691. Closed in the default model.
- thioredoxin + UTP => dUTP + H2O + oxidized thioredoxin in the cytosol. MAR04618 (EC 1.17.4.1), encoded by (RRM2B and TXN2 and RRM1 and RRM2) or (RRM2B and TXN and RRM1 and RRM2). PMID 6121703, 8074691.
- CDP + thioredoxin => dCDP + H2O + oxidized thioredoxin in the cytosol. MAR04619 (EC 1.17.4.1), encoded by (RRM2B and TXN2 and RRM1 and RRM2) or (RRM2B and TXN and RRM1 and RRM2). PMID 6121703, 8074691.
- thioredoxin + UDP => dUDP + H2O + oxidized thioredoxin in the cytosol. MAR04621 (EC 1.17.4.1), encoded by (RRM2B and TXN2 and RRM1 and RRM2) or (RRM2B and TXN and RRM1 and RRM2). PMID 6121703, 8074691. Closed in the default model.
- 5-phosphoribosyl-4-carboxy-5-aminoimidazole + H+ <=> AIR + CO2 in the cytosol. MAR04804 (EC 4.1.1.21), encoded by PAICS. PMID 4772278.
- ATP + glutamine + H2O + N-formyl-GAR => 5-phosphoribosylformylglycinamidine + ADP + glutamate + H+ + Pi in the cytosol. MAR04808 (EC 6.3.5.3), encoded by PFAS. PMID 6722784.
- 5-phosphoribosylformylglycinamidine + ATP => ADP + AIR + 2 H+ + Pi in the cytosol. MAR04802 (EC 6.3.3.1), encoded by GART. PMID 4084560.
- 5-phosphoribosyl-4-carboxy-5-aminoimidazole + aspartate + ATP => ADP + H+ + Pi + SAICAR in the cytosol. MAR04810 (EC 6.3.2.6), encoded by PAICS. PMID 17224163.
- AICAR + fumarate <=> SAICAR in the cytosol. MAR04812 (EC 4.3.2.2), encoded by TNRC6B or ADSL. PMID 1872474.
- 10-formyl-THF + AICAR => FAICAR + THF in the cytosol. MAR04814 (EC 2.1.2.3), encoded by ATIC. PMID 11381136. Closed in the default model.
- FAICAR => H2O + IMP in the cytosol. MAR04038 (EC 3.5.4.10), encoded by ATIC. PMID 8567683, 9332377. Closed in the default model.
- GTP + uridine => GDP + H+ + UMP in the cytosol. MAR05301 (EC 2.7.1.48), encoded by UCK1 or UCK2 or UCKL1. Closed in the default model.
- H2O2 + urate => alloxan + 2 H+ + urea in the extracellular. MAR06603 (EC 1.11.1.7), encoded by PRDX6 or EPX or PXDN or PXDNL or LPO. PMID 10600166. Closed in the default model.
- ADP-ribose + H2O => AMP + 2 H+ + ribose-5-phosphate in the cytosol. MAR07144 (EC 3.6.1.13, 3.6.1.53), encoded by TRPM2 or NUDT5 or ADPRM or NUDT9. Closed in the default model.
- H2O + hypoxanthine + O2 => H2O2 + xanthine in the peroxisome. MAR08755 (EC 1.17.3.2), encoded by XDH. Closed in the default model.
- H2O + NAD+ + xanthine => H+ + NADH + urate in the peroxisome. MAR04648 (EC 1.17.1.4), encoded by XDH. PMID 11246119, 12632927. Closed in the default model.
- H2O + O2 + xanthine => H2O2 + urate in the peroxisome. MAR04650 (EC 1.17.3.2), encoded by XDH. PMID 16087479, 1643670, 16756494, 18600557, 8343533. Closed in the default model.
- ADP + GTP => ATP + GDP in the cytosol. MAR04016 (EC 2.7.4.6), encoded by NME1-NME2 or NME3 or NME4 or NME5 or NME7 or NME6 or NME1 or NME2. PMID 11768308. Closed in the default model.
- ADP + GTP => ATP + GDP in the mitochondria. MAR04018 (EC 2.7.4.6), encoded by NME1-NME2 or NME3 or NME4 or NME5 or NME7 or NME6 or NME1 or NME2. PMID 11768308. Closed in the default model.
- ADP + ITP => ATP + IDP in the cytosol. MAR04291 (EC 2.7.4.6), encoded by NME1-NME2 or NME3 or NME4 or NME5 or NME7 or NME6 or NME1 or NME2. PMID 11768308. Closed in the default model.
- ADP + dATP => ATP + dADP in the mitochondria. MAR04420 (EC 2.7.4.6), encoded by NME1-NME2 or NME3 or NME4 or NME5 or NME7 or NME6 or NME1 or NME2. PMID 11768308.
- ADP + dGTP => ATP + dGDP in the mitochondria. MAR04572 (EC 2.7.4.6), encoded by NME1-NME2 or NME3 or NME4 or NME5 or NME7 or NME6 or NME1 or NME2. PMID 11768308, 2546816, 2832402.

Subsystem: Purine metabolism